KBase model GCF_000012325.1: Valine, leucine and isoleucine degradation
Organism: Colwellia psychrerythraea 34H
24 reactions and 27 genes.
The model file names no subsystems; reactions are grouped by the subsystem or pathway that their identifiers have in BiGG, VMH, KEGG or MetaCyc, so a group may be only a fragment of its pathway.

- NAD + 2-methyl-3-hydroxy-butyryl-CoA <-> NADH + H+ + 2-Methylacetoacetyl-CoA in the cytosol. (2S,3S)-3-hydroxy-2-methylbutanoyl-CoA:NAD+ oxidoreductase (EC 1.1.1.178, 1.1.1.35), encoded by CPS_RS01765 and CPS_RS02935 and CPS_RS14125.
- Acetyl-CoA + Propionyl-CoA <-> CoA + 2-Methylacetoacetyl-CoA in the cytosol. acetyl-CoA:propanoyl-CoA 2-C-acetyltransferase (EC 2.3.1.16, 2.3.1.9), encoded by CPS_RS07135 or (CPS_RS11710 and CPS_RS14130 and CPS_RS01760).
- Dihydrolipoamide + Isobutyryl-CoA <-> CoA + S-(2-Methylpropionyl)-dihydrolipoamide in the cytosol. 2-methylpropanoyl-CoA:enzyme N6-(dihydrolipoyl)lysine S-(2-methylpropanoyl)transferase (EC 2.3.1.168), encoded by CPS_RS07050.
- Lipoamide + 2-Methyl-1-hydroxypropyl-TPP <-> TPP + S-(2-Methylpropionyl)-dihydrolipoamide in the cytosol. rxn07431 (EC 1.2.4.4), encoded by CPS_RS07045 and CPS_RS07040.
- TPP + H+ + 3MOP -> CO2 + 2-Methyl-1-hydroxybutyl-TPP in the cytosol. rxn07434 (EC 1.2.4.4), encoded by CPS_RS07045 and CPS_RS07040.
- Lipoamide + 2-Methyl-1-hydroxybutyl-TPP <-> TPP + S-(2-Methylbutanoyl)-dihydrolipoamide-E in the cytosol. rxn07435 (EC 1.2.4.4), encoded by CPS_RS07045 and CPS_RS07040.
- Lipoamide + 3-Methyl-1-hydroxybutyl-TPP <-> TPP + S-(3-Methylbutanoyl)-dihydrolipoamide-E in the cytosol. rxn07433 (EC 1.2.4.4), encoded by CPS_RS07045 and CPS_RS07040.
- TPP + H+ + 3-Methyl-2-oxobutanoate -> CO2 + 2-Methyl-1-hydroxypropyl-TPP in the cytosol. rxn07430 (EC 1.2.4.4), encoded by CPS_RS07045 and CPS_RS07040.
- TPP + H+ + 4MOP <-> CO2 + 3-Methyl-1-hydroxybutyl-TPP in the cytosol. rxn07432 (EC 1.2.4.4), encoded by CPS_RS07045 and CPS_RS07040.
- Dihydrolipoamide + Isovaleryl-CoA <-> CoA + S-(3-Methylbutanoyl)-dihydrolipoamide-E in the cytosol. 3-methylbutanoyl-CoA:enzyme N6-(dihydrolipoyl)lysine S-(3-methylbutanoyl)transferase (EC 2.3.1.168), encoded by CPS_RS07050.
- Dihydrolipoamide + 2-Methylbutyryl-CoA <-> CoA + S-(2-Methylbutanoyl)-dihydrolipoamide-E in the cytosol. (S)-2-methylbutanoyl-CoA:enzyme N6-(dihydrolipoyl)lysine S-(2-methylbutanoyl)transferase (EC 2.3.1.168), encoded by CPS_RS07050.
- HMG-CoA <-> H2O + 3-Methylglutaconyl-CoA in the cytosol. (S)-3-Hydroxy-3-methylglutaryl-CoA hydro-lyase (trans-3-methylglutaconyl-CoA-forming) (EC 4.2.1.18), encoded by CPS_RS07115.
- ATP + H2CO3 + Dimethylacryloyl-CoA <-> ADP + Phosphate + H+ + 3-Methylglutaconyl-CoA in the cytosol. 3-Methylcrotonoyl-CoA:carbon-dioxide ligase (ADP-forming) (EC 6.4.1.4), encoded by CPS_RS07110 or CPS_RS07120.
- 2-Oxoglutarate + L-Isoleucine <-> L-Glutamate + 3MOP in the cytosol. L-Isoleucine:2-oxoglutarate aminotransferase (EC 2.6.1.42), encoded by CPS_RS21810.
- 2-Oxoglutarate + L-Valine <-> L-Glutamate + 3-Methyl-2-oxobutanoate in the cytosol. L-Valine:2-oxoglutarate aminotransferase (EC 2.6.1.42, 2.6.1.6), encoded by CPS_RS21810.
- 2-Oxoglutarate + L-Leucine <-> L-Glutamate + 4MOP in the cytosol. L-Leucine:2-oxoglutarate aminotransferase (EC 2.6.1.42, 2.6.1.6, 2.6.1.67), encoded by CPS_RS21810.
- H2O + NAD + L-Leucine <-> NADH + NH3 + H+ + 4MOP in the cytosol. L-leucine:NAD+ oxidoreductase(deaminating) (EC 1.4.1.9), encoded by CPS_RS12990.
- H2O + NAD + L-Valine <-> NADH + NH3 + H+ + 3-Methyl-2-oxobutanoate in the cytosol. L-Valine:NAD+ oxidoreductase(deaminating) (EC 1.4.1.-, 1.4.1.23, 1.4.1.9), encoded by CPS_RS12990.
- H2O + Methacrylyl-CoA <-> (S)-3-Hydroxyisobutyryl-CoA in the cytosol. (S)-3-Hydroxyisobutyryl-CoA hydro-lyase (EC 4.2.1.17), encoded by CPS_RS02935 or (CPS_RS14945 and CPS_RS06340 and CPS_RS11260 and CPS_RS07140 and CPS_RS01765 and CPS_RS21380 and CPS_RS14125 and CPS_RS02530 and CPS_RS08620).
- H2O + (S)-3-Hydroxyisobutyryl-CoA -> CoA + H+ + 3-Hydroxyisobutyrate in the cytosol. (S)-3-Hydroxyisobutyryl-CoA hydrolase (EC 3.1.2.4), encoded by CPS_RS02930.
- 2-methyl-3-hydroxy-butyryl-CoA <-> H2O + Tiglyl-CoA in the cytosol. (2S,3S)-3-Hydroxy-2-methylbutanoyl-CoA hydro-liase (EC 4.2.1.17), encoded by (CPS_RS14945 and CPS_RS06340 and CPS_RS11260 and CPS_RS21380 and CPS_RS01765 and CPS_RS07140 and CPS_RS14125 and CPS_RS02530 and CPS_RS08620) or CPS_RS02935.
- FADH2 + Tiglyl-CoA -> FAD + H+ + 2-Methylbutyryl-CoA in the cytosol. Branched-chain acyl-CoA dehydrogenase (EC 1.3.99.12), encoded by CPS_RS02940.
- FADH2 + Dimethylacryloyl-CoA -> FAD + H+ + Isovaleryl-CoA in the cytosol. 3-Methylbutanoyl-CoA:(acceptor) 2,3-oxidoreductase (EC 1.3.8.4, 1.3.99.10, 1.3.99.3), encoded by CPS_RS07125.
- L-Alanine + 3-Oxo-2-methylpropanoate <-> Pyruvate + L-3-Amino-isobutyrate in the cytosol. L-Alanine:3-oxopropanoate aminotransferase (EC 2.6.1.18), encoded by CPS_RS00450 and CPS_RS18165.